One subsystem of L_lactis_NZ9000 (DriesClose/Validation-PaRMMoSaHN), a genome-scale metabolic model of an organism or community that the file does not name: 4 reactions and 1 gene.

1. ATP:thiamine diphosphotransferase, EC 2.7.6.2
   ATP + Thiamin => H+ + TPP + AMP  (cytosol)

2. ATP:thiamine-diphosphate phosphotransferase, EC 2.7.6.2
   TPP + ATP => ADP + Thiamin triphosphate  (cytosol)

3. 2-methyl-4-amino-5-hydroxymethylpyrimidine-diphosphate:4-methyl-5-(2-phosphoethyl)-thiazole 2-methyl-4-aminopyridine-5-methenyltransferase, EC 2.5.1.3
   4-Methyl-5--2-phosphoethyl-thiazole + 4-Amino-2-methyl-5-diphosphomethylpyrimidine => PPi + Thiamine phosphate  (cytosol)
   Genes: KDHFCO_06350

4. thiamine-phosphate diphosphorylase, EC 2.5.1.3
   H+ + 4-Amino-2-methyl-5-diphosphomethylpyrimidine + 2-(2-Carboxy-4-methylthiazol-5-yl)ethyl phosphate => PPi + CO2 + Thiamine phosphate  (cytosol)
   Genes: KDHFCO_06350

Subsystem: thiamine diphosphate biosynthesis III (Staphylococcus)